genome5 (anttonalberdi/metadeep): Transport
Organism: an organism or community that the file does not name
32 reactions and 32 genes.
The model file names no subsystems; reactions are grouped by the subsystem or pathway that their identifiers have in BiGG, VMH, KEGG or MetaCyc, so a group may be only a fragment of its pathway.

1. ABC-type peptide transporter
   a protein [cytosol] + H2O [cytosol] + ATP [cytosol] => a protein [extracellular] + phosphate [cytosol] + ADP [cytosol] + H+ [cytosol]
   Genes: NODE_5_length_343829_cov_14.104202_69

2. V-type Na+-translocating ATPase
   Na+ [cytosol] + ATP [cytosol] + H2O [cytosol] <=> Na+ [extracellular] + ADP [cytosol] + phosphate [cytosol] + H+ [cytosol]
   Genes: NODE_2_length_382724_cov_13.584793_109

3. Cu+ exporting P-type ATPase
   Cu+ [cytosol] + ATP [cytosol] + H2O [cytosol] => Cu+ [extracellular] + ADP [cytosol] + phosphate [cytosol] + H+ [cytosol]
   Genes: NODE_56_length_115866_cov_14.368169_12

4. copper-transporting ATPase
   Cu2+ [cytosol] + ATP [cytosol] + H2O [cytosol] => Cu2+ [extracellular] + ADP [cytosol] + phosphate [cytosol] + H+ [cytosol]
   Genes: NODE_56_length_115866_cov_14.368169_12

5. Na(+)-translocating NADH-quinone reductase
   2 Na+ [cytosol] + a ubiquinone [cytosol] + NADH [cytosol] + H+ [cytosol] => 2 Na+ [extracellular] + a ubiquinol [cytosol] + NAD+ [cytosol]
   Genes: (NODE_42_length_131803_cov_14.099872_74) or (NODE_42_length_131803_cov_14.099872_76) or (NODE_42_length_131803_cov_14.099872_75) or (NODE_42_length_131803_cov_14.099872_71) or (NODE_42_length_131803_cov_14.099872_72) or (NODE_42_length_131803_cov_14.099872_73)

6. TRANS-RXN-505
   2 Na+ [cytosol] => 2 Na+ [extracellular]

7. sodium transport via diffusion (extracellular to periplasm)
   Na+ [cytosol] => Na+ [extracellular]

8. RXN0-5267.cp
   4 H+ [extracellular] => 4 H+ [cytosol]

9. RXN1YI0-21
   dioxygen [extracellular] + 4 H+ [extracellular] + 4 e- [cytosol] => 2 H2O [extracellular]

10. RXN0-5244
   a ubiquinone [cytosol] + 2 H+ [extracellular] + 2 e- [cytosol] => a ubiquinol [cytosol]

11. iron (III) hydroxamate ABC transporter
   ATP [cytosol] + a ferric hydroxamate complex [extracellular] + H2O [cytosol] => ADP [cytosol] + phosphate [cytosol] + a ferric hydroxamate complex [cytosol] + H+ [cytosol]
   Genes: NODE_42_length_131803_cov_14.099872_30

12. transport of ferric enterobactin
   ATP [cytosol] + iron(III)-enterobactin complex [extracellular] + H2O [cytosol] => ADP [cytosol] + phosphate [cytosol] + iron(III)-enterobactin complex [cytosol] + H+ [cytosol]
   Genes: NODE_42_length_131803_cov_14.099872_30

13. transport of ferric dicitrate
   ATP [cytosol] + iron(III) dicitrate [extracellular] + H2O [cytosol] => ADP [cytosol] + phosphate [cytosol] + iron(III) dicitrate [cytosol] + H+ [cytosol]
   Genes: NODE_42_length_131803_cov_14.099872_30

14. RXN-15468
   an oxidized ferredoxin [iron-sulfur] cluster [extracellular] + e- [cytosol] => a reduced ferredoxin [iron-sulfur] cluster [extracellular]

15. RXN-19772
   NADP+ [extracellular] + H+ [extracellular] + 2 e- [cytosol] => NADPH [extracellular]

16. RXN1YI0-24
   fumarate [extracellular] + 2 H+ [extracellular] + 2 e- [cytosol] => succinate [extracellular]

17. RXN-12648
   a plastoquinone [cytosol] + 2 e- [cytosol] + 2 H+ [extracellular] => a plastoquinol [cytosol]

18. vectoral H+ export
   4 H+ [cytosol] => 4 H+ [extracellular]

19. RXN-19736
   oxaloacetate [cytosol] + H+ [cytosol] + 2 Na+ [cytosol] => pyruvate [cytosol] + CO2 [cytosol] + 2 Na+ [extracellular]
   Genes: (NODE_27_length_154224_cov_13.721565_15) or (NODE_42_length_131803_cov_14.099872_100) or (NODE_42_length_131803_cov_14.099872_64)

20. plastid envelope ATPase
   Ca2+ [cytosol] + ATP [cytosol] + H2O [cytosol] => Ca2+ [extracellular] + ADP [cytosol] + phosphate [cytosol] + H+ [cytosol]
   Genes: NODE_2_length_382724_cov_13.584793_39

21. ABC-type peptide transporter
   an antigen peptide [cytosol] + H2O [cytosol] + ATP [cytosol] => an antigen peptide [extracellular] + phosphate [cytosol] + ADP [cytosol] + H+ [cytosol]
   Genes: NODE_5_length_343829_cov_14.104202_69

22. K+ transporting ATPase
   ATP [cytosol] + H2O [cytosol] + K+ [extracellular] => ADP [cytosol] + phosphate [cytosol] + H+ [cytosol] + K+ [cytosol]
   Genes: (NODE_42_length_131803_cov_14.099872_35) or (NODE_42_length_131803_cov_14.099872_34) or (NODE_42_length_131803_cov_14.099872_36) or (NODE_42_length_131803_cov_14.099872_33)

23. Zn2+-exporting ATPase
   Zn2+ [cytosol] + ATP [cytosol] + H2O [cytosol] => Zn2+ [extracellular] + ADP [cytosol] + phosphate [cytosol] + H+ [cytosol]
   Genes: NODE_747_length_29742_cov_16.002122_25

24. Cd2+-exporting ATPase
   Cd2+ [cytosol] + ATP [cytosol] + H2O [cytosol] => Cd2+ [extracellular] + ADP [cytosol] + phosphate [cytosol] + H+ [cytosol]
   Genes: NODE_747_length_29742_cov_16.002122_25

25. RXN-22450
   Na+ [cytosol] + a menaquinone [cytosol] + NADH [cytosol] + H+ [cytosol] => Na+ [extracellular] + a menaquinol [cytosol] + NAD+ [cytosol]
   Genes: (NODE_42_length_131803_cov_14.099872_74) or (NODE_42_length_131803_cov_14.099872_76) or (NODE_42_length_131803_cov_14.099872_75) or (NODE_42_length_131803_cov_14.099872_71) or (NODE_42_length_131803_cov_14.099872_72) or (NODE_42_length_131803_cov_14.099872_73)

26. cytochrome bd menaquinol oxidase
   2 a menaquinol [cytosol] + 4 H+ [cytosol] + dioxygen [cytosol] => 2 a menaquinone [cytosol] + 4 H+ [extracellular] + 2 H2O [cytosol]
   Genes: (NODE_5_length_343829_cov_14.104202_265) or (NODE_5_length_343829_cov_14.104202_266)

27. TRANS-RXN0-234
   a menaquinone [cytosol] + 2 H+ [extracellular] + 2 e- [cytosol] => a menaquinol [cytosol]

28. RXN-20992
   2 an electron-transfer quinol [cytosol] + 4 H+ [cytosol] + dioxygen [cytosol] => 2 an electron-transfer quinone [cytosol] + 4 H+ [extracellular] + 2 H2O [cytosol]
   Genes: (NODE_5_length_343829_cov_14.104202_265) or (NODE_5_length_343829_cov_14.104202_266)

29. RXN0-5259
   an electron-transfer quinone [cytosol] + 2 H+ [extracellular] + 2 e- [cytosol] => an electron-transfer quinol [cytosol]

30. RXN-21392
   2 menaquinol-9 [cytosol] + 4 H+ [cytosol] + dioxygen [cytosol] => 2 menaquinone-9 [cytosol] + 4 H+ [extracellular] + 2 H2O [cytosol]
   Genes: (NODE_5_length_343829_cov_14.104202_265) or (NODE_5_length_343829_cov_14.104202_266)

31. RXN-21413
   menaquinone-9 [cytosol] + 2 H+ [extracellular] + 2 e- [cytosol] => menaquinol-9 [cytosol]

32. RXN-21415
   menaquinone-9 [cytosol] + 5 H+ [cytosol] + NADH [cytosol] => 4 H+ [extracellular] + menaquinol-9 [cytosol] + NAD+ [cytosol]
   Genes: (NODE_56_length_115866_cov_14.368169_65) or (NODE_56_length_115866_cov_14.368169_74) or (NODE_56_length_115866_cov_14.368169_70) or (NODE_1_length_395334_cov_14.366799_322) or (NODE_56_length_115866_cov_14.368169_67) or (NODE_56_length_115866_cov_14.368169_71) or (NODE_56_length_115866_cov_14.368169_73) or (NODE_56_length_115866_cov_14.368169_68) or (NODE_56_length_115866_cov_14.368169_66) or (NODE_56_length_115866_cov_14.368169_69) or (NODE_56_length_115866_cov_14.368169_72)

Genes: NODE_5_length_343829_cov_14.104202_69, NODE_2_length_382724_cov_13.584793_109, NODE_56_length_115866_cov_14.368169_12, NODE_42_length_131803_cov_14.099872_74, NODE_42_length_131803_cov_14.099872_76, NODE_42_length_131803_cov_14.099872_75, NODE_42_length_131803_cov_14.099872_71, NODE_42_length_131803_cov_14.099872_72, NODE_42_length_131803_cov_14.099872_73, NODE_5_length_343829_cov_14.104202_265, NODE_5_length_343829_cov_14.104202_266, NODE_42_length_131803_cov_14.099872_30, NODE_56_length_115866_cov_14.368169_65, NODE_56_length_115866_cov_14.368169_74, NODE_56_length_115866_cov_14.368169_70, NODE_1_length_395334_cov_14.366799_322, NODE_56_length_115866_cov_14.368169_67, NODE_56_length_115866_cov_14.368169_71, NODE_56_length_115866_cov_14.368169_73, NODE_56_length_115866_cov_14.368169_68, NODE_56_length_115866_cov_14.368169_66, NODE_56_length_115866_cov_14.368169_69, NODE_56_length_115866_cov_14.368169_72, NODE_27_length_154224_cov_13.721565_15, NODE_42_length_131803_cov_14.099872_100, NODE_42_length_131803_cov_14.099872_64, NODE_2_length_382724_cov_13.584793_39, NODE_42_length_131803_cov_14.099872_35, NODE_42_length_131803_cov_14.099872_34, NODE_42_length_131803_cov_14.099872_36, NODE_42_length_131803_cov_14.099872_33, NODE_747_length_29742_cov_16.002122_25